Glycerophospholipid metabolism in an organism or community that the file does not name
Subsystem of Anaerotruncus_SEED_model (itsamit/BovineGut), a genome-scale metabolic model of an organism or community that the file does not name. It holds 7 reactions and 8 genes.
The model file names no subsystems; reactions are grouped by the subsystem or pathway that their identifiers have in BiGG, VMH, KEGG or MetaCyc, so a group may be only a fragment of its pathway.

1. ethanolamine ammonia lyase acetaldehyde forming (rxn00539_c0), EC 4.3.1.7
   Aminoethanol → NH3 + Acetaldehyde  (cytosol_0)
   Genes: fig|6666666.1104744.peg.3177

2. sn-Glycerol-3-phosphate:NADP+ 2-oxidoreductase (rxn00612_c0), EC 1.1.1.94
   NADP + Glycerol-3-phosphate ⇌ NADPH + H+ + Glycerone-phosphate  (cytosol_0)
   Genes: fig|6666666.1104744.peg.2302 or fig|6666666.1104744.peg.2302

3. sn-Glycerol-3-phosphate:NAD+ 2-oxidoreductase (rxn00611_c0), EC 1.1.1.8, 1.1.1.94
   NAD + Glycerol-3-phosphate ⇌ NADH + H+ + Glycerone-phosphate  (cytosol_0)
   Genes: fig|6666666.1104744.peg.2302 or fig|6666666.1104744.peg.2302

4. Acyl-CoA:glycerone-phosphate O-acyltransferase (rxn05919_c0), EC 2.3.1.42
   Glycerone-phosphate + Acyl-CoA ⇌ CoA + Acylglycerone phosphate  (cytosol_0)
   Genes: fig|6666666.1104744.peg.2621 or fig|6666666.1104744.peg.2208

5. sn-Glycerol-3-phosphate:(acceptor) 2-oxidoreductase (rxn00616_c0), EC 1.1.5.3, 1.1.99.5
   FAD + H+ + Glycerol-3-phosphate ⇌ Glycerone-phosphate + FADH2  (cytosol_0)
   Genes: fig|6666666.1104744.peg.4062

6. CTP:ethanolamine-phosphate cytidylyltransferase (rxn01479_c0), EC 2.7.7.14
   CTP + Phosphoethanolamine ⇌ PPi + CDPethanolamine  (cytosol_0)
   Genes: fig|6666666.1104744.peg.3345

7. CTP:sn-glycerol-3-phosphate cytidylyltransferase (rxn00621_c0), EC 2.7.7.39
   CTP + Glycerol-3-phosphate ⇌ CDPglycerol + PPi  (cytosol_0)
   Genes: fig|6666666.1104744.peg.3902 or fig|6666666.1104744.peg.895